One subsystem of 1224745.3 (emmamglass/PATHGENN), a genome-scale metabolic model of Clostridioides difficile BJ08: 19 reactions and 22 genes.
The model file names no subsystems; reactions are grouped by the subsystem or pathway that their identifiers have in BiGG, VMH, KEGG or MetaCyc, so a group may be only a fragment of its pathway.
Gene identifiers with a prefix, such as bhu:bhn_I2652, appear to be sequence matches in KEGG and can belong to other species.

- H2O + NAD => AMP + 2 H+ + Nicotinamide ribonucleotide in the cytosol. NAD diphosphatase (EC 3.6.1.22, 3.6.1.9), encoded by bhu:bhn_I2652.
- Nicotinamide ribonucleotide + ATP <=> NAD + PPi in the cytosol. Atp:Nicotinamide-Nucleotide Adenylyltransferase, Nucleus (EC 2.7.7.1, 2.7.7.18), encoded by clt:CM240_1495 or mul:MUL_3692 or smf:Smon_0517 or cdf:CD630_25240.
- H2O + Nicotinamide ribonucleotide <=> Phosphate + N-Ribosylnicotinamide in the cytosol. Nicotinamide ribonucleotide phosphohydrolase (EC 3.1.3.5), encoded by caqu:CAQU_08040 or orm:HTY61_18995 or paeh:H70357_07035 or cdf:CD630_25370.
- N-Ribosylnicotinamide + Phosphate <=> Nicotinamide + H+ + Ribose 1-phosphate in the cytosol. N-Ribosylnicotinamide:orthophosphate ribosyltransferase (EC 2.4.2.1), encoded by cdc:CD196_1084 or ols:Olsu_1422.
- H2O + Nicotinamide <=> NH3 + Niacin in the cytosol. Nicotinamidase (EC 3.5.1.19, 3.5.1.4), encoded by fia:NA23_04480.
- Nicotinate ribonucleotide + PPi <=> PRPP + Niacin in the cytosol. Nicotinate Phosphoribosyltransferase (EC 2.4.2.11), encoded by cdf:CD630_35430 or aaxa:NCTC10138_01451.
- Nicotinate D-ribonucleoside + Phosphate <=> H+ + Niacin + Ribose 1-phosphate in the cytosol. Nicotinate D-ribonucleoside:orthophosphate ribosyltransferase (EC 2.4.2.1), encoded by cdc:CD196_1084 or ols:Olsu_1422.
- H2O + NADP + Niacin <=> 6-Hydroxynicotinate + NADPH + H+ in the cytosol. nicotinate:NADP+ 6-oxidoreductase (hydroxylating) (EC 1.17.1.5), encoded by dor:Desor_1381.
- H2O + N-Ribosylnicotinamide => beta-D-Ribofuranose + H+ + Nicotinamide in the cytosol. N-ribosylnicotinamide ribohydrolase (EC 3.2.2.-, 3.2.2.1), encoded by cdc:CD196_1605.
- ATP + N-Ribosylnicotinamide <=> ADP + H+ + Nicotinamide ribonucleotide in the cytosol. ATP:N-ribosylnicotinamide 5'-phosphotransferase (EC 2.7.1.22), encoded by smf:Smon_0517.
- H2O + Nicotinamide ribonucleotide <=> NH3 + Nicotinate ribonucleotide in the cytosol. Nicotinamide-D-ribonucleotide amidohydrolase (EC 3.5.1.42), encoded by cdf:CD630_14090.
- ATP + Nicotinate ribonucleotide => PPi + Deamido-NAD in the cytosol. Atp:Nicotinamide-Nucleotide Adenylyltransferase, Nucleus (EC 2.7.7.1, 2.7.7.18), encoded by clt:CM240_1495 or mul:MUL_3692 or smf:Smon_0517 or cdf:CD630_25240.
- Deamido-NAD + ATP + NH3 => AMP + NAD + PPi + 2 H+ in the cytosol. Nad(+) Synthetase (EC 6.3.1.5, 6.3.5.1), encoded by cdf:CD630_07940.
- H2O + Deamido-NAD <=> AMP + 2 H+ + Nicotinate ribonucleotide in the cytosol. Deamino-NAD+ nucleotidohydrolase (EC 3.6.1.22, 3.6.1.9), encoded by bhu:bhn_I2652.
- H2O + Nicotinate ribonucleotide => Phosphate + Nicotinate D-ribonucleoside in the cytosol. Nicotinate D-ribonucleotide phosphohydrolase (EC 3.1.3.5), encoded by caqu:CAQU_08040 or orm:HTY61_18995 or paeh:H70357_07035 or cdf:CD630_25370.
- O2 + L-Aspartate => H2O2 + Iminoaspartate in the cytosol. L-Aspartate Oxidase (EC 1.4.3.16), encoded by cdf:CD630_23710.
- Iminoaspartate + Glycerone-phosphate => 2 H2O + Phosphate + H+ + Quinolinate in the cytosol. Quinolinate Synthase (EC 2.5.1.72), encoded by cdf:CD630_23720.
- ATP + NAD <=> NADP + ADP + H+ in the cytosol. Rxnbwi-19.X (EC 2.7.1.23), encoded by cdf:CD630_10490.
- Maleate + NH3 <=> Maleamate + H2O in the cytosol. Maleamate Amidohydrolase (EC 3.5.1.107), encoded by hdf:AArcSl_1053.

Subsystem: Nicotinate and nicotinamide metabolism